Path2Models BMID000000142528: D-Glutamine and D-glutamate metabolism
Organism: Streptococcus suis (strain JS14)
6 reactions and 5 genes.
The model assigns no subsystems; reactions are grouped by the KEGG pathway of their KEGG reaction, so a group may be only a fragment of its pathway. Arrows are two-way because the pipeline did not curate directions.

1. UDP-N-acetylmuramoyl-L-alanine:D-glutamate ligase(ADP-forming), EC 6.3.2.9
   H(+) + ADP + phosphate + UDP-N-acetylmuramoyl-L-alanyl-D-glutamate(4-) ⇌ UDP-N-acetylmuramoyl-L-alaninate(3-) + ATP + D-glutamate  (intracellular)
   Genes: SSUJS14_0443
   KEGG R02783

2. glutamate racemase, EC 5.1.1.3
   L-glutamate ⇌ D-glutamate  (intracellular)
   Genes: SSUJS14_1676
   KEGG R00260

3. UDP-N-acetylmuramate:L-alanine ligase (ADP-forming), EC 6.3.2.8
   H(+) + UDP-N-acetylmuramoyl-L-alaninate(3-) + ADP + phosphate ⇌ ATP + L-alanine zwitterion + UDP-N-acetyl-alpha-D-muramate  (intracellular)
   Genes: SSUJS14_1688
   KEGG R03193

4. L-Glutamine amidohydrolase, EC 1.4.1.13, 1.4.7.1, 3.5.1.2, 3.5.1.38, 4.3.3.6, 6.3.5.4, 6.3.5.5
   H2O + L-glutamine zwitterion ⇌ NH4(+) + L-glutamate  (intracellular)
   Genes: SSUJS14_0157
   KEGG R00256

5. L-Glutamate:NADP+ oxidoreductase (deaminating), EC 1.4.1.13, 1.4.1.2, 1.4.1.3, 1.4.1.4
   H2O + NADP(+) + L-glutamate ⇌ H(+) + NH4(+) + 2-oxoglutarate + NADPH  (intracellular)
   Genes: SSUJS14_0239
   KEGG R00248

6. L-glutamate:NAD+ oxidoreductase (deaminating), EC 1.4.1.2, 1.4.1.3, 1.4.1.4
   H2O + NAD(+) + L-glutamate ⇌ H(+) + NADH(2-) + NH4(+) + 2-oxoglutarate  (intracellular)
   Genes: SSUJS14_0239
   KEGG R00243

Genes: SSUJS14_0239, SSUJS14_1688, SSUJS14_0443, SSUJS14_1676, SSUJS14_0157